AGORA2 Staphylococcus aureus M1367: Aminosugar metabolism
Organism: Staphylococcus aureus M1367
13 reactions and 16 genes.

1. N-Acetylneuraminate lyase, EC 4.1.3.3
   N-acetylneuraminate -> N-acetyl-D-mannosamine + Pyruvate  (cytosol)
   Genes: U7Y_RS16695

2. N-Acetyl-D-Mannosamine Kinase, EC 2.7.1.60
   N-acetyl-D-mannosamine + ATP -> N-acetyl-D-mannosamine 6-phosphate(2-) + ADP + H+  (cytosol)
   Genes: U7Y_RS16700

3. N-acetylmannosamine 6-phosphate epimerase, EC 5.1.3.9
   N-acetyl-D-mannosamine 6-phosphate(2-) <-> N-acetyl-D-glucosamine 6-phosphate(2-)  (cytosol)
   Genes: U7Y_RS16710

4. N-Acetylglucosamine-6-Phosphate Deacetylase, EC 3.5.1.25
   N-acetyl-D-glucosamine 6-phosphate(2-) + H2O -> Acetate + D-Glucosamine 6-phosphate  (cytosol)
   Genes: U7Y_RS05015

5. Glucosamine-6-Phosphate Deaminase, EC 3.5.99.6
   D-Glucosamine 6-phosphate + H2O -> D-Fructose 6-phosphate + Ammonium  (cytosol)
   Genes: U7Y_RS04370

6. Glutamine-Fructose-6-Phosphate Transaminase, EC 2.6.1.16
   D-Fructose 6-phosphate + L-glutamine -> D-Glucosamine 6-phosphate + L-glutamate  (cytosol)
   Genes: 1158490.3.1671.peg

7. UDP-N-acetyl-D-glucosamine 2-epimerase (Hydrolysis), EC 3.2.1.183, 5.1.3.14, 5.1.3.7
   H2O + UDP-N-acetyl-alpha-D-glucosamine(2-) <-> N-acetyl-D-mannosamine + H+ + UDP  (cytosol)
   Genes: U7Y_RS15930 or U7Y_RS12290 or U7Y_RS15975

8. UDP-N-Acetylglucosamine Diphosphorylase, EC 2.7.7.23
   N-Acetyl-D-glucosamine 1-phosphate + H+ + UTP -> Diphosphate + UDP-N-acetyl-alpha-D-glucosamine(2-)  (cytosol)
   Genes: 1158490.3.2676_5_4.peg

9. UDP-N-acetylglucosamine 2-epimerase, EC 5.1.3.14
   UDP-N-acetyl-alpha-D-glucosamine(2-) <-> UDP-N-acetyl-D-mannosamine  (cytosol)
   Genes: U7Y_RS12290 or U7Y_RS15975 or U7Y_RS15930

10. beta-1,4-N-acetylmannosaminyltransferase, EC 2.4.1.187
   UDP-N-acetyl-D-mannosamine + Undecaprenyl diphospho N-acetyl-glucosamine <-> N-Acetyl-beta-D-mannosaminyl-1,4-N-acetyl-D- glucosaminyldiphosphoundecaprenol + H+ + UDP  (cytosol)
   Genes: U7Y_RS04690

11. UDP-N-acetyl-D-mannosamine oxidoreductase, EC 1.1.1.336
   H2O + 2 NAD+ + UDP-N-acetyl-D-mannosamine -> 3 H+ + 2 NADH + UDP-N-acetyl-D-mannosaminouronate  (cytosol)
   Genes: U7Y_RS15970

12. UDP-N-Acetylglucosamine 4-Epimerase, EC 5.1.3.7
   UDP-N-acetyl-alpha-D-glucosamine(2-) <-> UDP-N-acetyl-D-galactosamine(2-)  (cytosol)
   Genes: U7Y_RS15965 or U7Y_RS15790

13. UDP-N-acetylglucosamine 1-carboxyvinyltransferase (EC 2.5.1.7)
   Phosphoenolpyruvate + UDP-N-acetyl-alpha-D-glucosamine(2-) <-> phosphate + UDP-N-acetyl-3-O-(1-carboxyvinyl)-D-glucosamine  (cytosol)
   Genes: U7Y_RS12355 or U7Y_RS12235